Organism: Haemophilus influenzae F3047
Category: Metabolite Pathway / Metabolic
Propagated by homology from SMP0653536

Description:
The metabolism of 1-Acyl-sn-glycero-3-phosphoethanolamine compounds represents a tightly coordinated sequence of biosynthetic and degradative processes that connect lipid metabolism with central carbon pathways such as glycolysis. The pathway typically begins with the formation of glycerol 3-phosphate, generated through the NADPH-dependent reduction of dihydroxyacetone phosphate (DHAP) by glycerol-3-phosphate dehydrogenase, linking the lipid pathway to glycolytic intermediates. This glycerol 3-phosphate then serves as a foundational scaffold for phospholipid biosynthesis. In the first acylation step, glycerol-3-phosphate acyltransferase transfers an acyl group from a corresponding acyl-CoA (such as lauroyl-, myristoyl-, or palmitoyl-CoA) to the sn-1 position, producing a lysophosphatidic acid (LysoPA) species. A second acyl chain, typically unsaturated, is added at the sn-2 position by 1-acylglycerol-3-phosphate O-acyltransferase, forming a fully acylated phosphatidic acid (PA). This PA is then activated by CDP-diglyceride synthetase using cytidine triphosphate (CTP) to yield CDP-diacylglycerol (CDP-DG), a key intermediate in the biosynthesis of phospholipids. Through the action of phosphatidylserine synthase, L-serine is incorporated to form phosphatidylserine (PS), which is subsequently decarboxylated by phosphatidylserine decarboxylase to produce phosphatidylethanolamine (PE). This PE can then undergo N-acylation of its ethanolamine headgroup, catalyzed by phospholipase A1, which transfers an additional acyl group (often saturated) from an acyl-CoA to form 1-Acyl-sn-glycero-3-phosphoethanolamine (N-acyl-PE). At this point, the N-acyl-PE molecule may function as a membrane-associated signaling or structural lipid. However, it can also be routed back into central metabolism. Glycerophosphoryl diester phosphodiesterase hydrolyzes the compound to yield 1-acyl-sn-glycerol 3-phosphate, ethanolamine, and a proton. The liberated ethanolamine is further catabolized by ethanolamine ammonia-lyase, which converts it into acetaldehyde and ammonia. Acetaldehyde is then oxidized by acetaldehyde dehydrogenase in the presence of NAD⁺ and Coenzyme A to form acetyl-CoA, a core metabolic intermediate that feeds directly into the TCA cycle or glycolysis via the acetyl-CoA.

Pathway: 2-Acyl-sn-glycero-3-phosphoglycerol (N-C16:0) metabolism (SMP0709616)